Organism: Mus musculus
Category: Metabolic

Reactions and transport:
1. NADH + Dihydroxyacetone phosphate + Hydrogen Ion => NAD + Glycerol 3-phosphate; catalyst: Glycerol-3-phosphate dehydrogenase [NAD(+)], cytoplasmic (Gpd1)
2. Heneicosanoyl-CoA + Glycerol 3-phosphate => Coenzyme A + LPA(21:0/0:0); catalyst: Glycerol-3-phosphate acyltransferase 1, mitochondrial (Gpam)
3. Transport: LPA(21:0/0:0) [Mitochondrial Outer Membrane] => LPA(21:0/0:0) [Endoplasmic Reticulum Membrane]
4. Heneicosanoyl-CoA + LPA(21:0/0:0) => Coenzyme A + PA(21:0/21:0); catalyst: 1-acyl-sn-glycerol-3-phosphate acyltransferase beta (Agpat2)
5. Water + PA(21:0/21:0) => Phosphate + DG(21:0/21:0/0:0); catalyst: Phosphatidate phosphatase LPIN1 (Lpin1)
6. Anteisoheneicosanoyl-CoA + DG(21:0/21:0/0:0) => Coenzyme A + TG(21:0/21:0/a-21:0); catalyst: Diacylglycerol O-acyltransferase 1 (Dgat1)

Linked pathways:
Glycolysis via Dihydroxyacetone phosphate

Proteins:
Diacylglycerol O-acyltransferase 1 (Dgat1, Q9Z2A7); Glycerol-3-phosphate acyltransferase 1, mitochondrial (Gpam, Q61586); Phosphatidate phosphatase LPIN1 (Lpin1, Q91ZP3); 1-acyl-sn-glycerol-3-phosphate acyltransferase beta (Agpat2, Q8K3K7); Glycerol-3-phosphate dehydrogenase [NAD(+)], cytoplasmic (Gpd1, P13707)

Metabolites:
Anteisoheneicosanoyl-CoA; Coenzyme A; DG(21:0/21:0/0:0); Dihydroxyacetone phosphate; Glycerol 3-phosphate; Heneicosanoyl-CoA; Hydrogen Ion; LPA(21:0/0:0); NAD; NADH; PA(21:0/21:0); Phosphate; TG(21:0/21:0/a-21:0); Water

Summary:
A triglyceride (TG, triacylglycerol, TAG, or triacylglyceride) is an ester derived from glycerol and three fatty acids. Triglycerides are the main constituents of body fat in humans and other animals, as well as vegetable fat. They are also present in the blood to enable the bidirectional transference of adipose fat and blood glucose from the liver, and are a major component of human skin oils (Wikipedia). De novo biosynthesis of triglycerides is also known as the phosphatidic acid pathway, and it is mainly associated with the liver and adipose tissue. All membrane-localized enzymes are coloured dark green in the image. First, dihydroxyacetone phosphate (or glycerone phosphate) from glycolysis is used by the cytosolic enzyme glycerol-3-phosphate dehydrogenase [NAD(+)] to synthesize sn-glycerol 3-phosphate. Second, the mitochondrial outer membrane enzyme glycerol-3-phosphate acyltransferase esterifies an acyl-group to the sn-1 position of sn-glycerol 3-phosphate to form 1-acyl-sn-glycerol 3-phosphate (lysophosphatidic acid or LPA). The next three steps are localized to the endoplasmic reticulum membrane. The enzyme 1-acyl-sn-glycerol-3-phosphate acyltransferase converts LPA into phosphatidic acid (1,2-diacyl-sn-glycerol 3-phosphate) by esterifying an acyl-group to the sn-2 position of the glycerol backbone. Next, magnesium-dependent phosphatidate phosphatase catalyzes the conversion of phosphatidic acid into diacylglycerol. Last, the enzyme diacylglycerol O-acyltransferase synthesizes triacylglycerol from diacylglycerol and a fatty acyl-CoA.

Pathway: De Novo Triacylglycerol Biosynthesis TG(21:0/21:0/a-21:0) (SMP0102247, PW103287)